Reactions with no subsystem in Arabidopsis thaliana
Subsystem of AraGEM (desmondlun/MOST), a genome-scale metabolic model of Arabidopsis thaliana. It holds 1 reaction and 1 gene.

1. glycine decarboxylase (R01221_m), EC 2.1.2.10
   Glycine_m + Tetrahydrofolate + NAD+ <=> 5,10-Methylenetetrahydrofolate + NH3_m + CO2_m + NADH + H+_m  (mitochondrion)
   Genes: AT1G11860 Closed in the default model.